One subsystem of AGORA2 Streptococcus cristatus LRIIBV4, a genome-scale metabolic model of Streptococcus cristatus LRIIBV4, version 2.01: 6 reactions.

1. Cobinamide adenyltransferase, EC 2.5.1.17
   ATP + Cobinamide + proton ⇌ Adenosyl cobinamide + triphosphate(5-)  (cytosol)

2. Adenosyl cobinamide kinase, EC 2.7.1.156
   Adenosyl cobinamide + ATP → Adenosyl cobinamide phosphate + ADP + proton  (cytosol)

3. Adenosyl cobinamide phosphate guanyltransferase, EC 2.7.1.156
   Adenosyl cobinamide phosphate + GTP + proton → Adenosine-GDP-cobinamide + Diphosphate  (cytosol)

4. Adenosylcobalamin 5-phosphate synthase, EC 3.1.3.73
   Adenosine-GDP-cobinamide + N1-(alpha-D-ribosyl)-5,6-dimethylbenzimidazole → Adenosylcobalamin + GMP + proton  (cytosol)

5. Oxygen Independent coproporphyrinogen-III oxidase, EC 1.3.99.22
   2 S-Adenosyl-L-methionine + Coproporphyrinogen III → 2 Carbon dioxide + 2 5-Deoxyadenosine + 2 L-methionine + Protoporphyrinogen IX  (cytosol)

6. alpha-ribazole 5-phosphate phosphatase, EC 3.1.3.-
   N1-(5-Phospho-alpha-D-ribosyl)-5,6-dimethylbenzimidazole + Water → hydrogenphosphate + N1-(alpha-D-ribosyl)-5,6-dimethylbenzimidazole  (cytosol)

Subsystem: Vitamin B12 metabolism